Amino sugar and nucleotide sugar metabolism in Lacticaseibacillus casei
Subsystem of Lactobacillus casei strain P5 (Tjmoutinho/Lactobacillus), a genome-scale metabolic model of Lacticaseibacillus casei. It holds 15 reactions and 18 genes.
The model file names no subsystems; reactions are grouped by the subsystem or pathway that their identifiers have in BiGG, VMH, KEGG or MetaCyc, so a group may be only a fragment of its pathway.

reaction | equation | compartment | EC | gene rule | PMID
ATP:L-arabinose 1-phosphotransferase | ATP + L-Arabinose <-> ADP + H+ + beta-L-Arabinose 1-phosphate | cytosol | 2.7.1.46 | 1582__SBML_DOTgSBML_DOT__peg_._1096 or 1582__SBML_DOTgSBML_DOT__peg_._1101 | -
CDP-3,6-dideoxy-D-glucose 2-epimerase | CDPparatose <-> CDPtyvelose | cytosol | 5.1.3.10 | 1582__SBML_DOTgSBML_DOT__peg_._1671 or 1582__SBML_DOTgSBML_DOT__peg_._1672 | -
N-Acetyl-D-glucosamine 1-phosphate 1,6-phosphomutase | N-Acetyl-D-glucosamine 6-phosphate <-> N-Acetyl-D-glucosamine1-phosphate | cytosol | 5.4.2.3 | 1582__SBML_DOTgSBML_DOT__peg_._1778 | -
UTP:N-acetyl-alpha-D-glucosamine-1-phosphate uridylyltransferase | UTP + N-Acetyl-D-glucosamine1-phosphate <-> PPi + UDP-N-acetylglucosamine | cytosol | 2.7.7.23 | (1582__SBML_DOTgSBML_DOT__peg_._3024 and 1582__SBML_DOTgSBML_DOT__peg_._3024) or 1582__SBML_DOTgSBML_DOT__peg_._1465 | -
UDP-N-acetyl-D-glucosamine 2-epimerase | H2O + UDP-N-acetylglucosamine -> UDP + N-Acetyl-D-mannosamine | cytosol | 3.2.1.183, 5.1.3.14 | 1582__SBML_DOTgSBML_DOT__peg_._1671 or 1582__SBML_DOTgSBML_DOT__peg_._1672 | -
UDP-N-acetyl-D-glucosamine 4-epimerase | UDP-N-acetylglucosamine <-> UDP-N-acetyl-D-galactosamine | cytosol | 5.1.3.2, 5.1.3.7 | 1582__SBML_DOTgSBML_DOT__peg_._1226 or 1582__SBML_DOTgSBML_DOT__peg_._1444 | -
UDP-N-acetyl-D-glucosamine 2-epimerase | UDP-N-acetylglucosamine <-> UDP-N-acetyl-D-mannosamine | cytosol | 5.1.3.14 | 1582__SBML_DOTgSBML_DOT__peg_._1671 or 1582__SBML_DOTgSBML_DOT__peg_._1672 | -
Phosphoenolpyruvate:UDP-N-acetyl-D-glucosamine 1-carboxyvinyl-transferase | UDP-N-acetylglucosamine + Phosphoenolpyruvate <-> Phosphate + UDP-N-acetylglucosamine enolpyruvate | cytosol | 2.5.1.7 | 1582__SBML_DOTgSBML_DOT__peg_._3004 | -
UDP-N-acetylmuramate:NADP+ oxidoreductase | NADP + UDP-MurNAc <-> NADPH + H+ + UDP-N-acetylglucosamine enolpyruvate | cytosol | 1.1.1.158, 1.3.1.98 | 1582__SBML_DOTgSBML_DOT__peg_._2562 | -
N-Acetyl-D-glucosamine-6-phosphate amidohydrolase | H2O + N-Acetyl-D-glucosamine 6-phosphate <-> Acetate + D-Glucosamine phosphate | cytosol | 3.5.1.25 | 1582__SBML_DOTgSBML_DOT__peg_._1791 or 1582__SBML_DOTgSBML_DOT__peg_._2861 | -
D-glucosamine-6-phosphate aminohydrolase (ketol isomerizing) | H2O + D-Glucosamine phosphate -> NH3 + D-fructose-6-phosphate | cytosol | 3.5.99.6 | 1582__SBML_DOTgSBML_DOT__peg_._659 | -
D-Glucosamine 1-phosphate 1,6-phosphomutase | D-Glucosamine1-phosphate <-> D-Glucosamine phosphate | cytosol | 5.4.2.10 | 1582__SBML_DOTgSBML_DOT__peg_._2545 or 1582__SBML_DOTgSBML_DOT__peg_._2612 | -
UDP-glucose 4,6-hydro-lyase (UDP-4-dehydro-6-deoxy-D-glucose-forming) | UDP-glucose <-> H2O + UDP-4-oxo-6-deoxy-D-glucose | cytosol | 4.2.1.76 | 1582__SBML_DOTgSBML_DOT__peg_._1760 | -
Acetyl-CoA:D-glucosamine-1-phosphate N-acetyltransferase | Acetyl-CoA + D-Glucosamine1-phosphate -> CoA + H+ + N-Acetyl-D-glucosamine1-phosphate | cytosol | 2.3.1.157 | 1582__SBML_DOTgSBML_DOT__peg_._3024 and 1582__SBML_DOTgSBML_DOT__peg_._3024 | -
ATP:D-galacturonate 1-phosphotransferase | ATP + D-Galacturonate <-> ADP + H+ + D-Galacturonate 1-phosphate | cytosol | 2.7.1.44 | 1582__SBML_DOTgSBML_DOT__peg_._2258 | -

Genes: 1582__SBML_DOTgSBML_DOT__peg_._1096, 1582__SBML_DOTgSBML_DOT__peg_._1101, 1582__SBML_DOTgSBML_DOT__peg_._1671, 1582__SBML_DOTgSBML_DOT__peg_._1672, 1582__SBML_DOTgSBML_DOT__peg_._1226, 1582__SBML_DOTgSBML_DOT__peg_._1444, 1582__SBML_DOTgSBML_DOT__peg_._1778, 1582__SBML_DOTgSBML_DOT__peg_._1791, 1582__SBML_DOTgSBML_DOT__peg_._2861, 1582__SBML_DOTgSBML_DOT__peg_._659, 1582__SBML_DOTgSBML_DOT__peg_._1760, 1582__SBML_DOTgSBML_DOT__peg_._2562, 1582__SBML_DOTgSBML_DOT__peg_._3004, 1582__SBML_DOTgSBML_DOT__peg_._3024, 1582__SBML_DOTgSBML_DOT__peg_._2258, 1582__SBML_DOTgSBML_DOT__peg_._2545, 1582__SBML_DOTgSBML_DOT__peg_._2612, 1582__SBML_DOTgSBML_DOT__peg_._1465